Dnig (TANG-Wentao/SRP_MetabolicModel): Methane metabolism
Organism: an organism or community that the file does not name
5 reactions and 8 genes.
The model file names no subsystems; reactions are grouped by the subsystem or pathway that their identifiers have in BiGG, VMH, KEGG or MetaCyc, so a group may be only a fragment of its pathway.

reaction | equation | compartment | EC | gene rule | PMID
Formate:NADP+ oxidoreductase | NADP + Formate ⇌ CO2 + H+ + NADPH | cytosol | 1.2.1.43, 1.17.1.10 | DESCA_RS10600 and DESCA_RS04315 | -
D-fructose-1,6-bisphosphate D-glyceraldehyde-3-phosphate-lyase (glycerone-phosphate-forming) | Glycerone-phosphate + Glyceraldehyde3-phosphate → D-fructose-1,6-bisphosphate | cytosol | 4.1.2.13 | - | -
ATP:D-fructose-6-phosphate 1-phosphotransferase | ATP + D-fructose-6-phosphate ⇌ D-fructose-1,6-bisphosphate + H+ + ADP | cytosol | 2.7.1.11 | DESCA_RS07085 | -
D-Fructose-1,6-bisphosphate 1-phosphohydrolase | D-fructose-1,6-bisphosphate + H2O → Phosphate + D-fructose-6-phosphate | cytosol | 3.1.3.11 | DESCA_RS04435 | -
carbon-monoxide,water:ferredoxin oxidoreductase | H2O + Oxidizedferredoxin + CO ⇌ CO2 + 3 H+ + Reducedferredoxin | cytosol | 1.2.7.4 | DESCA_RS01885 and DESCA_RS01870 and DESCA_RS10285 and DESCA_RS01890 | -

Genes: DESCA_RS10600, DESCA_RS04315, DESCA_RS07085, DESCA_RS04435, DESCA_RS01885, DESCA_RS01870, DESCA_RS10285, DESCA_RS01890